AGORA2 Staphylococcus aureus subsp aureus WW2703 97: Folate metabolism
Organism: Staphylococcus aureus subsp aureus WW2703 97
24 reactions and 18 genes.

- chorismate + L-glutamine -> 4-amino-4-deoxychorismate + L-glutamate in the cytosol. 4-amino-4-deoxychorismate synthase (EC 2.6.1.85), encoded by 585161.3.915_21.peg or 585161.3.916_22.peg.
- 4-amino-4-deoxychorismate -> 4-Aminobenzoate + H+ + Pyruvate in the cytosol. 4-aminobenzoate synthase (EC 4.1.3.38), encoded by 585161.3.917.peg.
- 2-Amino-4-hydroxy-6-hydroxymethyl-7,8-dihydropteridine + 4-Aminobenzoate -> Dihydropteroate + H2O in the cytosol. dihydropteroate synthase (EC 2.5.1.15), encoded by SAYG_RS08445.
- ATP + Dihydropteroate + L-glutamate -> ADP + 7,8-Dihydrofolate + H+ + phosphate in the cytosol. dihydrofolate synthase (EC 6.3.2.12), encoded by 585161.3.1379_11_19.peg.
- 7,8-Dihydrofolate + NADP+ <-> Folate + NADPH in the cytosol. dihydrofolate reductase (EC 1.5.1.3), encoded by SAYG_RS12715.
- 7,8-Dihydrofolate + H+ + NADPH <-> NADP+ + 5,6,7,8-Tetrahydrofolate in the cytosol. Dihydrofolate Reductase (EC 1.5.1.3), encoded by 585161.3.1646_12.peg.
- ATP + L-glutamate + 5,6,7,8-Tetrahydrofolate -> ADP + H+ + phosphate + Tetrahydrofolyl-[Glu](2) in the cytosol. TetrahydrofolateL-glutamate gamma-ligase (ADP-forming) (EC 6.3.2.17), encoded by 585161.3.1379_11_19.peg.
- ATP + Formate + 5,6,7,8-Tetrahydrofolate -> 10-Formyltetrahydrofolate + ADP + phosphate in the cytosol. Formate-Tetrahydrofolate Ligase (EC 6.3.2.17), encoded by SAYG_RS14145.
- 10-Formyltetrahydrofolate + ATP + 4 L-glutamate -> 10-formyltetrahydrofolate-[Glu](5) + ADP + 3 H2O + H+ + phosphate in the cytosol. Folylpolyglutamate Synthetase (10Fthf) (EC 6.3.2.17), encoded by SAYG_RS13815 and SAYG_RS13815.
- H2O + 5,10-Methenyltetrahydrofolate <-> 10-Formyltetrahydrofolate + H+ in the cytosol. Methenyltetrahydrofolate Cyclohydrolase (EC 3.5.4.9), encoded by SAYG_RS14145 or (SAYG_RS10910 and SAYG_RS10910).
- 2-Amino-4-hydroxy-6-hydroxymethyl-7,8-dihydropteridine diphosphate + 4-Aminobenzoate -> Dihydropteroate + Diphosphate in the cytosol. dihydropteroate synthase (EC 2.5.1.15), encoded by 585161.3.374.peg.
- 7,8-dihydroneopterin 3-triphosphate(4-) + 3 H2O -> Dihydroneopterin + 2 H+ + 3 phosphate in the cytosol. alkaline phosphatase (Dihydroneopterin) (EC 3.1.3.1), encoded by SAYG_RS18595.
- Dihydroneopterin -> 2-Amino-4-hydroxy-6-hydroxymethyl-7,8-dihydropteridine + glycolaldehyde in the cytosol. dihydroneopterin aldolase (EC 4.1.2.25), encoded by 585161.3.375_7.peg.
- 2-Amino-4-hydroxy-6-hydroxymethyl-7,8-dihydropteridine + ATP -> 2-Amino-4-hydroxy-6-hydroxymethyl-7,8-dihydropteridine diphosphate + AMP + H+ in the cytosol. 2-amino-4-hydroxy-6-hydroxymethyldihydropteridine diphosphokinase (EC 2.7.6.3), encoded by 585161.3.376.peg.
- meso-2,6-Diaminoheptanedioate + H2O + NADP+ <-> H+ + L-2-Amino-6-oxopimelate + NADPH + Ammonium in the cytosol. Meso-diaminopimelate D-dehydrogenase (EC 1.4.1.16), encoded by 585161.3.1621.peg.
- 7,8-dihydroneopterin 3-triphosphate(4-) + H2O -> Dihydroneopterin monophosphate + H+ + Diphosphate in the cytosol. Dihydroneopterin triphosphate pyrophosphatase (EC 3.6.1.-), no gene assigned.
- Dihydroneopterin monophosphate + H2O -> Dihydroneopterin + phosphate in the cytosol. Dihydroneopterin monophosphate dephosphorylase (EC 3.6.1.-), no gene assigned.
- 5-formyltetrahydrofolate(2-) + ATP -> ADP + 5,10-Methenyltetrahydrofolate + phosphate in the cytosol. 5-Formethyltetrahydrofolate Cyclo-Ligase (EC 6.3.3.2), encoded by SAYG_RS13305.
- 5,10-Methylenetetrahydrofolate + NADP+ <-> 5,10-Methenyltetrahydrofolate + NADPH in the cytosol. Methylenetetrahydrofolate Dehydrogenase (NADP) (EC 1.5.1.5), encoded by SAYG_RS10910 and SAYG_RS10910.
- 5-Methyltetrahydrofolate + NADP+ <-> 2 H+ + 5,10-Methylenetetrahydrofolate + NADPH in the cytosol. methylenetetrahydrofolate reductase NADPH2 (EC 1.5.1.20), encoded by SAYG_RS07725.
- GTP + H2O -> Formamidopyrimidine nucleoside triphosphate in the cytosol. GTP 7, 8-8, 9-Dihydrolase (EC 3.5.4.16), encoded by SAYG_RS08725.
- Formamidopyrimidine nucleoside triphosphate + H2O -> 2,5-Diaminopyrimidine nucleoside triphosphate + Formate + H+ in the cytosol. Formamidopyrimidine Nucleoside Triphosphate 7, 8-8, 9-Dihydrolase (EC 3.5.4.16), encoded by SAYG_RS08725.
- 2,5-Diaminopyrimidine nucleoside triphosphate -> 2,5-Diamino-6-(5-triphosphoryl-3,4-trihydroxy-2-oxopentyl)- amino-4-oxopyrimidine in the cytosol. GTP 7, 8-8, 9-Dihydrolase (EC 3.5.4.16), encoded by SAYG_RS08725.
- 7,8-dihydroneopterin 3-triphosphate(4-) + H2O -> 2,5-Diamino-6-(5-triphosphoryl-3,4-trihydroxy-2-oxopentyl)- amino-4-oxopyrimidine in the cytosol. 2-Amino-4-Hydroxy-6- (Erythro-1, 2, 3-Trihydroxypropyl) Dihydropteridine Triphosphate 7, 8-8, 9-Dihydrolase (EC 3.5.4.16), encoded by SAYG_RS08725.